One subsystem of The Consensus Genome-Scale Metabolic Model of Yeast (hongzhonglu/digital_cell_course), a genome-scale metabolic model of Saccharomyces cerevisiae S288C: 13 reactions and 15 genes.

- H2O + NAD -> AMP + 2 H+ + NMN in the peroxisome. NAD diphosphatase (EC 3.6.1.22), encoded by NPY1. KEGG R00103; MetaNetX MNXR101861.
- H2O + NAD -> ADP-ribose + H+ + nicotinamide in the nucleus. NAD nucleosidase nuclear (EC 3.5.1.-), encoded by SIR2 or HST4 or HST1 or HST3 or HST2. PMID 17482543. KEGG R00102; MetaNetX MNXR101888.
- ATP + deamido-NAD(+) + H2O + L-glutamine <-> AMP + diphosphate + H+ + L-glutamate + NAD in the nucleus. NAD synthase (EC 6.3.5.1), encoded by QNS1. PMID 12771147. KEGG R00257; MetaNetX MNXR97678.
- ATP + NADH -> ADP + H+ + NADPH in the cytoplasm. NADH kinase (EC 2.7.1.23, 2.7.1.86), encoded by YEF1 or UTR1. PMID 15978040. KEGG R00105; MetaNetX MNXR106390.
- ATP + H+ + nicotinate + PRPP -> ADP + diphosphate + nicotinic acid D-ribonucleotide + phosphate in the mitochondrion. NAPRtase (EC 6.3.4.21), encoded by NPT1. KEGG R01724; MetaNetX MNXR101909.
- H2O + nicotinamide -> ammonium + nicotinate in the cytoplasm. nicotinamidase (EC 3.5.1.19), encoded by PNC1. KEGG R01268; MetaNetX MNXR101977.
- ATP + H+ + nicotinate + PRPP -> ADP + diphosphate + nicotinic acid D-ribonucleotide + phosphate in the cytoplasm. NAPRtase (EC 6.3.4.21), encoded by NPT1. KEGG R01724; MetaNetX MNXR101909.
- ATP + H+ + nicotinic acid D-ribonucleotide -> deamido-NAD(+) + diphosphate in the cytoplasm. nicotinate-nucleotide adenylyltransferase (EC 2.7.7.1, 2.7.7.18), encoded by NMA2 or NMA1. PMID 15078171. KEGG R03005; MetaNetX MNXR101978.
- ATP + deamido-NAD(+) + H2O + L-glutamine -> AMP + diphosphate + H+ + L-glutamate + NAD in the cytoplasm. NAD synthase (EC 6.3.5.1), encoded by QNS1. PMID 12771147. KEGG R00257; MetaNetX MNXR97678.
- 2 H+ + PRPP + quinolinate -> CO2 + diphosphate + nicotinic acid D-ribonucleotide in the cytoplasm. nicotinate-nucleotide diphosphorylase (carboxylating) (EC 2.4.2.19), encoded by BNA6. KEGG R03348; MetaNetX MNXR101980.
- 2 H+ + PRPP + quinolinate -> CO2 + diphosphate + nicotinic acid D-ribonucleotide in the mitochondrion. nicotinate-nucleotide diphosphorylase (carboxylating) (EC 2.4.2.19), encoded by BNA6. KEGG R03348; MetaNetX MNXR101980.
- ATP + nicotinamide riboside -> ADP + H+ + NMN in the cytoplasm. ribosylnicotinamide kinase (EC 2.7.1.173, 2.7.1.22), encoded by NRK1. PMID 15137942. KEGG R02324; MetaNetX MNXR104069.
- H2O + deamido-NAD(+) -> AMP + 2 H+ + nicotinic acid D-ribonucleotide in the peroxisome. deamino-NAD diphosphatase (EC 3.6.1.22), encoded by NPY1. KEGG R03004; MetaNetX MNXR190936. New rxns from databases curation (PR #304)

Genes: NPY1, SIR2, HST4, HST1, HST3, HST2, QNS1, YEF1, UTR1, NPT1, PNC1, NMA2, NMA1, BNA6, NRK1

Subsystem: Nicotinate and nicotinamide metabolism